Pseudomonas_SEED_model (SystemsBioinformatics/pub-data): Riboflavin metabolism
Organism: Pseudomonas putida KT2440
8 reactions and 11 genes.
The model file names no subsystems; reactions are grouped by the subsystem or pathway that their identifiers have in BiGG, VMH, KEGG or MetaCyc, so a group may be only a fragment of its pathway.

reaction | equation | compartment | EC | gene rule | PMID
D ribulose 5 phosphate formate lyase L 3 4 dihydroxybutan 2 one 4 phosphate forming | D-Ribulose5-phosphate -> H+ + Formate + 3-4-dihydroxy-2-butanone4-phosphate | cytosol_0 | 4.1.99.12 | (PP_0522 or PP_3813 or PP_0516) and (PP_0516 or PP_0530 or PP_3813) | -
5 amino 6 D ribitylaminouracil butanedionetransferase | 3-4-dihydroxy-2-butanone4-phosphate + 4--1-D-Ribitylamino-5-aminouracil <-> H+ + Phosphate + 2 H2O + 6-7-Dimethyl-8--1-D-ribityllumazine | cytosol_0 | 2.5.1.78 | PP_0517 | -
6 7 Dimethyl 8 1 D ribityllumazine 6 7 dimethyl 8 1 D ribityllumazine 2 3 butanediyltransferase | H+ + 2 6-7-Dimethyl-8--1-D-ribityllumazine -> Riboflavin + 4--1-D-Ribitylamino-5-aminouracil | cytosol_0 | 2.5.1.9 | PP_2916 or PP_0515 | -
ATP riboflavin 5 phosphotransferase | ATP + Riboflavin <-> H+ + ADP + FMN | cytosol_0 | 2.7.1.26 | PP_0602 and PP_0602 | -
ATP FMN adenylyltransferase | ATP + FMN -> PPi + FAD | cytosol_0 | 2.7.7.2 | PP_0602 and PP_0602 | -
GTP 7 8 8 9 dihydrolase diphosphate forming | 3 H2O + GTP -> PPi + 3 H+ + Formate + 2,5-Diamino-6-(5'-phosphoribosylamino)-4-pyrimidineone | cytosol_0 | 3.5.4.25 | PP_0516 or PP_3813 or PP_0522 | -
2 5 Diamino 6 hydroxy 4 5 phosphoribosylamino pyrimidine 2 aminohydrolase | H+ + H2O + 2,5-Diamino-6-(5'-phosphoribosylamino)-4-pyrimidineone -> NH3 + 5-Amino-6--5-phosphoribosylaminouracil | cytosol_0 | 3.5.4.26 | (PP_0514 and PP_0514) or (PP_2584 or PP_4281) | -
5 amino 6 5 phosphoribitylaminouracil NADP plus 1 oxidoreductase | NADP + 5-Amino-6--5-phosphoribitylaminouracil <-> H+ + NADPH + 5-Amino-6--5-phosphoribosylaminouracil | cytosol_0 | 1.1.1.193 | PP_0514 or PP_0514 | -

Genes: PP_0522, PP_3813, PP_0516, PP_0530, PP_0602, PP_0517, PP_2916, PP_0515, PP_0514, PP_2584, PP_4281